Stanieria-Cyanosphaera (paromita98/RECONSTRUCTION-OF-GENOME-SCALE-METABOLIC-MODEL): sucrose degradation VII (sucrose 3-dehydrogenase)
Organism: Stanieria cyanosphaera
3 reactions.

reaction | equation | compartment | EC | gene rule | PMID
ATP:D-fructose 6-phosphotransferase | ATP + D-Fructose -> H+ + ADP + D-fructose-6-phosphate | cytosol | 2.7.1.4 | - | -
ATP:D-fructose 6-phosphotransferase | ATP + D-Fructose -> H+ + ADP + 6-O-phosphonato-beta-D-fructofuranose | cytosol | 2.7.1.4 | - | -
ATP:D-fructose 6-phosphotransferase | ATP + FRUCTOSE -> H+ + ADP + 6-O-phosphonato-beta-D-fructofuranose | cytosol | 2.7.1.4 | - | -